Microbial metabolism in diverse environments - Endozoicomonas euniceicola (part 2 of 2)
KEGG pathway eei01120
Organism: Endozoicomonas euniceicola (Prokaryotes > Bacteria > other Gammaproteobacteria > Endozoicomonas)
Projected from a reference pathway through KEGG orthologs, so not all of it need apply to this organism.

## Further reactions
  Pyruvate <=> Acetyl-CoA. Pyruvate + CoA + NAD+ <=> Acetyl-CoA + CO2 + NADH + H+ (R00209, EC 1.2.1.104). Catalysed by pyruvate dehydrogenase E1 component: aceE (NX720_08700); dihydrolipoyl dehydrogenase: lpdA (NX720_21465); pyruvate dehydrogenase E2 component (dihydrolipoyllysine-residue acetyltransferase): aceF (NX720_08695).
  Pyruvate <=> Acetyl-CoA. Acetyl-CoA + Formate <=> CoA + Pyruvate (R00212, EC 2.3.1.54). Catalysed by formate C-acetyltransferase: pflB (NX720_03410).
  L-Glutamate <=> L-Glutamine. 2 L-Glutamate + NADP+ <=> L-Glutamine + 2-Oxoglutarate + NADPH + H+ (R00114, EC 1.4.1.13). Catalysed by glutamate synthase (NADPH) large chain: gltB; glutamate synthase (NADPH) small chain: NX720_17550.
  L-Glutamate <=> 2-Oxoglutarate. L-Glutamate + NAD+ + H2O <=> 2-Oxoglutarate + Ammonia + NADH + H+ (R00243, EC 1.4.1.2). Catalysed by glutamate dehydrogenase: NX720_01960.
  2-Oxoglutarate <=> Succinyl-CoA. 2-Oxoglutarate + CoA + NAD+ <=> Succinyl-CoA + CO2 + NADH + H+ (R08549, EC 1.2.1.105). Catalysed by 2-oxoglutarate dehydrogenase E1 component: NX720_21455; dihydrolipoyl dehydrogenase: lpdA; 2-oxoglutarate dehydrogenase E2 component (dihydrolipoamide succinyltransferase): odhB (NX720_21460).
  L-Glutamate <=> L-Glutamyl-tRNA(Glu). tRNA(Glu) + L-Glutamate + ATP <=> L-Glutamyl-tRNA(Glu) + Diphosphate + AMP (R05578, EC 6.1.1.17). Catalysed by glutamyl-tRNA synthetase: gltX (NX720_19100).
  L-Glutamyl-tRNA(Glu) <=> (S)-4-Amino-5-oxopentanoate. L-Glutamyl-tRNA(Glu) + NADPH + H+ <=> (S)-4-Amino-5-oxopentanoate + tRNA(Glu) + NADP+ (R04109, EC 1.2.1.70). Catalysed by glutamyl-tRNA reductase: hemA (NX720_18200).
  (S)-4-Amino-5-oxopentanoate <=> 5-Aminolevulinate. 5-Aminolevulinate <=> (S)-4-Amino-5-oxopentanoate (R02272, EC 5.4.3.8). Catalysed by glutamate-1-semialdehyde 2,1-aminomutase: hemL (NX720_14380).
  5-Aminolevulinate <=> Porphobilinogen. 2 5-Aminolevulinate <=> Porphobilinogen + 2 H2O (R00036, EC 4.2.1.24). Catalysed by porphobilinogen synthase: hemB (NX720_12540).
  Porphobilinogen <=> Hydroxymethylbilane. 4 Porphobilinogen + H2O <=> Hydroxymethylbilane + 4 Ammonia (R00084, EC 2.5.1.61). Catalysed by hydroxymethylbilane synthase: hemC (NX720_08825).
  Uroporphyrinogen III <=> Precorrin 2. 2 S-Adenosyl-L-methionine + Uroporphyrinogen III <=> 2 S-Adenosyl-L-homocysteine + Precorrin 2 (R03194, EC 2.1.1.107). Catalysed by uroporphyrin-III C-methyltransferase / precorrin-2 dehydrogenase / sirohydrochlorin ferrochelatase: cysG (NX720_08425).
  Precorrin 2 <=> Sirohydrochlorin. Precorrin 2 + NAD+ <=> Sirohydrochlorin + NADH + H+ (R03947, EC 1.3.1.76). Catalysed by uroporphyrin-III C-methyltransferase / precorrin-2 dehydrogenase / sirohydrochlorin ferrochelatase: cysG.
  Isocitrate <=> Glyoxylate. Isocitrate <=> Succinate + Glyoxylate (R00479, EC 4.1.3.1). Catalysed by isocitrate/methylisocitrate lyase: NX720_20180.
  3-Phospho-D-glycerate <=> 3-Phosphonooxypyruvate. 3-Phospho-D-glycerate + NAD+ <=> 3-Phosphonooxypyruvate + NADH + H+ (R01513, EC 1.1.1.95). Catalysed by D-3-phosphoglycerate dehydrogenase / 2-oxoglutarate reductase: serA (NX720_09590).
  Glycerone phosphate <=> Methylglyoxal. Glycerone phosphate <=> Methylglyoxal + Orthophosphate (R01016, EC 4.2.3.3). Catalysed by methylglyoxal synthase: NX720_03420.
  D-Fructose 6-phosphate <=> D-Fructose 1,6-bisphosphate. Diphosphate + D-Fructose 6-phosphate <=> Orthophosphate + D-Fructose 1,6-bisphosphate (R00764, EC 2.7.1.90). Catalysed by ATP-dependent phosphofructokinase / diphosphate-dependent phosphofructokinase: NX720_06440.
  D-Ribose 5-phosphate <=> 5-Phospho-alpha-D-ribose 1-diphosphate. ATP + D-Ribose 5-phosphate <=> AMP + 5-Phospho-alpha-D-ribose 1-diphosphate (R01049, EC 2.7.6.1). Catalysed by ribose-phosphate pyrophosphokinase: NX720_18225.
  L-Lysine <=> N6-Hydroxy-L-lysine. L-Lysine + Oxygen + NADPH + H+ <=> N6-Hydroxy-L-lysine + NADP+ + H2O (R00448, EC 1.14.13.59). Catalysed by lysine N6-hydroxylase: NX720_08185.
  N6-Hydroxy-L-lysine <=> N6-Acetyl-N6-hydroxy-L-lysine. Acetyl-CoA + N6-Hydroxy-L-lysine <=> CoA + N6-Acetyl-N6-hydroxy-L-lysine (R03168, EC 2.3.1.102). Catalysed by acetyl CoA:N6-hydroxylysine acetyl transferase: NX720_08175.
  N2-Citryl-N6-acetyl-N6-hydroxy-L-lysine <=> Aerobactin. N2-Citryl-N6-acetyl-N6-hydroxy-L-lysine + N6-Acetyl-N6-hydroxy-L-lysine + ATP <=> Aerobactin + AMP + Diphosphate (R10091, EC 6.3.2.39). Catalysed by aerobactin synthase: NX720_08180.
  Glutaconyl-1-CoA <=> Crotonoyl-CoA. Glutaconyl-1-CoA <=> Crotonoyl-CoA + CO2 (R03028, EC 1.3.8.6, 7.2.4.5). Catalysed by carboxybiotin decarboxylase: NX720_03430.
  L-Serine <=> O-Acetyl-L-serine. L-Serine + Acetyl-CoA <=> O-Acetyl-L-serine + CoA (R00586, EC 2.3.1.30). Catalysed by serine O-acetyltransferase: cysE (NX720_01080).
  Hydrogen sulfide + O-Acetyl-L-serine <=> Acetate + L-Cysteine. O-Acetyl-L-serine + Hydrogen sulfide <=> L-Cysteine + Acetate (R00897, EC 2.5.1.47). Catalysed by cysteine synthase: NX720_05280, cysK (NX720_23490).
  L-Serine <=> 5,10-Methylenetetrahydromethanopterin. L-Serine + 5,6,7,8-Tetrahydromethanopterin <=> 5,10-Methylenetetrahydromethanopterin + Glycine + H2O (R09099, EC 2.1.2.1). Catalysed by glycine hydroxymethyltransferase: NX720_14535.
  2-Phospho-D-glycerate <=> 3-Phospho-D-glycerate (R01518, EC 5.4.2.12). Catalysed by 2,3-bisphosphoglycerate-independent phosphoglycerate mutase: gpmM (NX720_07020).
  alpha-D-Glucose 6-phosphate <=> beta-D-Fructose 6-phosphate (R02740, EC 5.3.1.9). Catalysed by glucose-6-phosphate isomerase: pgi.
  Homogentisate <=> 4-Maleylacetoacetate. Homogentisate + Oxygen <=> 4-Maleylacetoacetate (R02519, EC 1.13.11.5). Catalysed by homogentisate 1,2-dioxygenase: NX720_23520.
  4-Hydroxybenzoate <=> Phenol. 4-Hydroxybenzoate <=> Phenol + CO2 (R01238, EC 4.1.1.61). Catalysed by flavin prenyltransferase: NX720_06430.
  Formate <=> CO2. Formate + NAD+ <=> H+ + CO2 + NADH (R00519, EC 1.17.1.9). Catalysed by formate dehydrogenase: NX720_00910.
  4-Hydroxybenzoate <=> 4-Hydroxybenzoyl-CoA. 4-Hydroxybenzoyl-CoA + H2O <=> 4-Hydroxybenzoate + CoA (R01301, EC 3.1.2.23). Catalysed by 4-hydroxybenzoyl-CoA thioesterase: ybgC (NX720_02340).
  S-(Hydroxymethyl)glutathione <=> S-Formylglutathione. S-(Hydroxymethyl)glutathione + NAD+ <=> S-Formylglutathione + NADH + H+ (R06983, EC 1.1.1.284). Catalysed by S-(hydroxymethyl)glutathione dehydrogenase / alcohol dehydrogenase: NX720_04065, NX720_09650.
  S-Formylglutathione <=> Formate. S-Formylglutathione + H2O <=> Formate + Glutathione (R00527, EC 3.1.2.12). Catalysed by S-formylglutathione hydrolase: fghA (NX720_04060), fghA (NX720_09655).
  L-Aspartate 4-semialdehyde <=> (2S,4S)-4-Hydroxy-2,3,4,5-tetrahydrodipicolinate. L-Aspartate 4-semialdehyde + Pyruvate <=> (2S,4S)-4-Hydroxy-2,3,4,5-tetrahydrodipicolinate + H2O (R10147, EC 4.3.3.7). Catalysed by 4-hydroxy-tetrahydrodipicolinate synthase: dapA (NX720_02260).
  3-Hydroxypimeloyl-CoA <=> 3-Oxopimeloyl-CoA. 3-Hydroxypimeloyl-CoA + NAD+ <=> 3-Oxopimeloyl-CoA + NADH + H+ (R05305, EC 1.1.1.35). Catalysed by 3-hydroxyacyl-CoA dehydrogenase / enoyl-CoA hydratase / 3-hydroxybutyryl-CoA epimerase / enoyl-CoA isomerase: fadB.
  3-Oxopimeloyl-CoA <=> Glutaryl-CoA. 3-Oxopimeloyl-CoA + CoA <=> Glutaryl-CoA + Acetyl-CoA (R05586, EC 2.3.1.16). Catalysed by acetyl-CoA acyltransferase: fadA.
  Xanthine <=> Urate. Xanthine + NAD+ + H2O <=> Urate + NADH + H+ (R02103, EC 1.17.1.4). Catalysed by xanthine dehydrogenase small subunit: xdhA (NX720_02125); xanthine dehydrogenase large subunit: xdhB (NX720_02120).
  5-Hydroxyisourate <=> 5-Hydroxy-2-oxo-4-ureido-2,5-dihydro-1H-imidazole-5-carboxylate. 5-Hydroxyisourate + H2O <=> 5-Hydroxy-2-oxo-4-ureido-2,5-dihydro-1H-imidazole-5-carboxylate (R06601, EC 3.5.2.17). Catalysed by 5-hydroxyisourate hydrolase: uraH (NX720_02095).
  (S)-Allantoin <=> Allantoate. (S)-Allantoin + H2O <=> Allantoate (R02425, EC 3.5.2.5). Catalysed by allantoinase: puuE (NX720_02110), NX720_20775.
  Allantoate <=> (S)-Ureidoglycolate + Urea. Allantoate + H2O <=> (S)-Ureidoglycolate + Urea (R02422, EC 3.5.3.4). Catalysed by allantoicase: alc (NX720_02105).
  Ammonia <=> L-Glutamine. ATP + L-Glutamate + Ammonia <=> ADP + Orthophosphate + L-Glutamine (R00253, EC 6.3.1.2). Catalysed by glutamine synthetase: glnA (NX720_13495), NX720_17160.
  Dimethyl sulfide <=> Dimethyl sulfoxide. Dimethyl sulfide + Menaquinone + H2O <=> Dimethyl sulfoxide + Menaquinol (R09501, EC 1.8.5.3). Catalysed by anaerobic dimethyl sulfoxide reductase subunit A: NX720_20235; anaerobic dimethyl sulfoxide reductase subunit B: dmsB (NX720_20240); anaerobic dimethyl sulfoxide reductase subunit C: NX720_20245.
  3'-Phosphoadenylyl sulfate <=> Adenylyl sulfate. 3'-Phosphoadenylyl sulfate + H2O <=> Adenylyl sulfate + Orthophosphate (R00508, EC 3.1.3.7). Catalysed by 3'(2'), 5'-bisphosphate nucleotidase: cysQ (NX720_11420), cysQ (NX720_11790).
  O-Succinyl-L-homoserine + Hydrogen sulfide <=> L-Homocysteine + Succinate (R01288, EC 2.5.1.-). Catalysed by O-succinylhomoserine sulfhydrylase: NX720_00285.
  Hydrogen sulfide <=> Sulfite. Sulfite + 3 NADH + 3 H+ <=> Hydrogen sulfide + 3 NAD+ + 3 H2O (R10146). Catalysed by anaerobic sulfite reductase subunit C: asrC; anaerobic sulfite reductase subunit A: asrA; anaerobic sulfite reductase subunit B: asrB.
  Thiosulfate <=> Sulfite. Thiosulfate + Cyanide ion <=> Sulfite + Thiocyanate (R01931, EC 2.8.1.1). Catalysed by thiosulfate/3-mercaptopyruvate sulfurtransferase: NX720_08480, NX720_20600.
  Carbamoyl phosphate <=> Ammonia + CO2. ATP + Ammonia + HCO3- <=> ADP + Carbamoyl phosphate + H2O (R00150, EC 2.7.2.2). Catalysed by carbamate kinase: arcC (NX720_18540).
  D-Glucose 1-phosphate <=> UDP-glucose. UTP + D-Glucose 1-phosphate <=> Diphosphate + UDP-glucose (R00289, EC 2.7.7.9). Catalysed by UTP--glucose-1-phosphate uridylyltransferase: galU (NX720_11740), galU (NX720_23225).
  O-Phospho-L-serine <=> L-Serine. O-Phospho-L-serine + H2O <=> L-Serine + Orthophosphate (R00582, EC 3.1.3.3). Catalysed by phosphoserine phosphatase: serB (NX720_11280).
  Ethanol <=> Acetaldehyde. Ethanol + NAD+ <=> Acetaldehyde + NADH + H+ (R00754, EC 1.1.1.1). Catalysed by S-(hydroxymethyl)glutathione dehydrogenase / alcohol dehydrogenase: NX720_04065, NX720_09650; acetaldehyde dehydrogenase / alcohol dehydrogenase: adhE; alcohol dehydrogenase, propanol-preferring: adhP (NX720_09660).
  D-Fructose 1-phosphate <=> Glycerone phosphate. D-Fructose 1-phosphate <=> Glycerone phosphate + D-Glyceraldehyde (R02568, EC 4.1.2.13). Catalysed by fructose-bisphosphate aldolase, class II: fba.
  alpha-D-Glucose <=> beta-D-Glucose (R01602, EC 5.1.3.3). Catalysed by aldose 1-epimerase: NX720_14605.
  beta-D-Glucose <=> beta-D-Glucose 6-phosphate. ATP + beta-D-Glucose <=> ADP + beta-D-Glucose 6-phosphate (R01600, EC 2.7.1.2). Catalysed by glucokinase: glk (NX720_06915).
  alpha-D-Glucose <=> alpha-D-Glucose 6-phosphate. ATP + alpha-D-Glucose <=> ADP + alpha-D-Glucose 6-phosphate (R01786, EC 2.7.1.2). Catalysed by glucokinase: glk.
  D-Glucose 1-phosphate <=> alpha-D-Glucose 6-phosphate (R00959, EC 5.4.2.2). Catalysed by phosphoglucomutase: pgm (NX720_05125).
  Butanal <=> Butanoyl-CoA. Butanal + CoA + NAD+ <=> Butanoyl-CoA + NADH + H+ (R01172, EC 1.2.1.10). Catalysed by acetaldehyde dehydrogenase / alcohol dehydrogenase: adhE.
  Butanoyl-CoA <=> Crotonoyl-CoA. Butanoyl-CoA + NAD+ <=> Crotonoyl-CoA + NADH + H+ (R01171, EC 1.3.1.44). Catalysed by enoyl-[acyl-carrier protein] reductase / trans-2-enoyl-CoA reductase (NAD+): NX720_04115, NX720_04935.
  2,4,6/3,5-Pentahydroxycyclohexanone <=> 3D-3,5/4-Trihydroxycyclohexane-1,2-dione. 2,4,6/3,5-Pentahydroxycyclohexanone <=> 3D-3,5/4-Trihydroxycyclohexane-1,2-dione + H2O (R02782, EC 4.2.1.44). Catalysed by inosose dehydratase: NX720_14200.
  Benzoyl phosphate <=> Benzoate. Benzoyl phosphate + H2O <=> Benzoate + Orthophosphate (R01421, EC 3.6.1.7). Catalysed by acylphosphatase: NX720_02550.
  Pyridoxamine <=> Pyridoxal. Pyridoxamine + H2O + Oxygen <=> Pyridoxal + Ammonia + Hydrogen peroxide (R01710, EC 1.4.3.5). Catalysed by pyridoxamine 5'-phosphate oxidase: pdxH (NX720_23385).
  Pyridoxine <=> Pyridoxal. Pyridoxine + Oxygen <=> Pyridoxal + Hydrogen peroxide (R01711, EC 1.4.3.5). Catalysed by pyridoxamine 5'-phosphate oxidase: pdxH.
  L-Homoserine <=> O-Phospho-L-homoserine. ATP + L-Homoserine <=> ADP + O-Phospho-L-homoserine (R01771, EC 2.7.1.39). Catalysed by homoserine kinase type II: NX720_10535.
  O-Phospho-L-homoserine <=> L-Threonine. O-Phospho-L-homoserine + H2O <=> L-Threonine + Orthophosphate (R01466, EC 4.2.3.1). Catalysed by threonine synthase: thrC (NX720_22460).
  L-Homoserine <=> L-Aspartate 4-semialdehyde. L-Homoserine + NAD+ <=> L-Aspartate 4-semialdehyde + NADH + H+ (R01773, EC 1.1.1.3). Catalysed by homoserine dehydrogenase: NX720_22465.
  L-Homoserine <=> L-Aspartate 4-semialdehyde. L-Homoserine + NADP+ <=> L-Aspartate 4-semialdehyde + NADPH + H+ (R01775, EC 1.1.1.3). Catalysed by homoserine dehydrogenase: NX720_22465.
  L-Homoserine <=> O-Succinyl-L-homoserine. Succinyl-CoA + L-Homoserine <=> CoA + O-Succinyl-L-homoserine (R01777, EC 2.3.1.46). Catalysed by homoserine O-acetyltransferase/O-succinyltransferase: NX720_08890.
  N-Succinyl-LL-2,6-diaminoheptanedioate <=> LL-2,6-Diaminoheptanedioate. N-Succinyl-LL-2,6-diaminoheptanedioate + H2O <=> Succinate + LL-2,6-Diaminoheptanedioate (R02734, EC 3.5.1.18). Catalysed by succinyl-diaminopimelate desuccinylase: dapE (NX720_17025).
  LL-2,6-Diaminoheptanedioate <=> meso-2,6-Diaminoheptanedioate (R02735, EC 5.1.1.7). Catalysed by diaminopimelate epimerase: dapF (NX720_12920).
  meso-2,6-Diaminoheptanedioate <=> L-Lysine. meso-2,6-Diaminoheptanedioate <=> L-Lysine + CO2 (R00451, EC 4.1.1.20). Catalysed by diaminopimelate decarboxylase: NX720_08795, lysA (NX720_12915).
  L-Fuculose <=> L-Fuculose 1-phosphate. ATP + L-Fuculose <=> ADP + L-Fuculose 1-phosphate (R03241, EC 2.7.1.51). Catalysed by L-fuculokinase: fucK (NX720_10210).
  L-Fuculose 1-phosphate <=> (S)-Lactaldehyde + Glycerone phosphate. L-Fuculose 1-phosphate <=> Glycerone phosphate + (S)-Lactaldehyde (R02262, EC 4.1.2.17). Catalysed by L-fuculose-phosphate aldolase: NX720_10205.
  7-Methyl-3-oxo-6-octenoyl-CoA <=> 5-Methylhex-4-enoyl-CoA + Acetyl-CoA. 7-Methyl-3-oxo-6-octenoyl-CoA + CoA <=> 5-Methylhex-4-enoyl-CoA + Acetyl-CoA (R08091, EC 2.3.1.16). Catalysed by acetyl-CoA acyltransferase: fadA.
  (2E)-5-Methylhexa-2,4-dienoyl-CoA <=> 3-Hydroxy-5-methylhex-4-enoyl-CoA. (2E)-5-Methylhexa-2,4-dienoyl-CoA + H2O <=> 3-Hydroxy-5-methylhex-4-enoyl-CoA (R08093, EC 4.2.1.17). Catalysed by 3-hydroxyacyl-CoA dehydrogenase / enoyl-CoA hydratase / 3-hydroxybutyryl-CoA epimerase / enoyl-CoA isomerase: fadB.
  3-Hydroxy-5-methylhex-4-enoyl-CoA <=> 5-Methyl-3-oxo-4-hexenoyl-CoA. 3-Hydroxy-5-methylhex-4-enoyl-CoA + NAD+ <=> 5-Methyl-3-oxo-4-hexenoyl-CoA + NADH + H+ (R08094, EC 1.1.1.35). Catalysed by 3-hydroxyacyl-CoA dehydrogenase / enoyl-CoA hydratase / 3-hydroxybutyryl-CoA epimerase / enoyl-CoA isomerase: fadB.
  5-Methyl-3-oxo-4-hexenoyl-CoA <=> 3-Methylcrotonyl-CoA. 5-Methyl-3-oxo-4-hexenoyl-CoA + CoA <=> 3-Methylcrotonyl-CoA + Acetyl-CoA (R08095, EC 2.3.1.16). Catalysed by acetyl-CoA acyltransferase: fadA.
  2-Aminoethylphosphonate <=> Phosphonoacetaldehyde. 2-Aminoethylphosphonate + Pyruvate <=> Phosphonoacetaldehyde + L-Alanine (R04152, EC 2.6.1.37). Catalysed by 2-aminoethylphosphonate-pyruvate transaminase: phnW (NX720_13030).
  O-Phospho-L-serine <=> 3-Phosphonooxypyruvate. O-Phospho-L-serine + 2-Oxoglutarate <=> 3-Phosphonooxypyruvate + L-Glutamate (R04173, EC 2.6.1.52). Catalysed by phosphoserine aminotransferase: serC (NX720_22710).
  2,3,4,5-Tetrahydrodipicolinate <=> (2S,4S)-4-Hydroxy-2,3,4,5-tetrahydrodipicolinate. 2,3,4,5-Tetrahydrodipicolinate + NAD+ + H2O <=> (2S,4S)-4-Hydroxy-2,3,4,5-tetrahydrodipicolinate + NADH + H+ (R04198, EC 1.17.1.8). Catalysed by 4-hydroxy-tetrahydrodipicolinate reductase: dapB (NX720_14860).
  2,3,4,5-Tetrahydrodipicolinate <=> (2S,4S)-4-Hydroxy-2,3,4,5-tetrahydrodipicolinate. 2,3,4,5-Tetrahydrodipicolinate + NADP+ + H2O <=> (2S,4S)-4-Hydroxy-2,3,4,5-tetrahydrodipicolinate + NADPH + H+ (R04199, EC 1.17.1.8). Catalysed by 4-hydroxy-tetrahydrodipicolinate reductase: dapB.
  2,3,4,5-Tetrahydrodipicolinate <=> N-Succinyl-2-L-amino-6-oxoheptanedioate. Succinyl-CoA + 2,3,4,5-Tetrahydrodipicolinate + H2O <=> CoA + N-Succinyl-2-L-amino-6-oxoheptanedioate (R04365, EC 2.3.1.117). Catalysed by 2,3,4,5-tetrahydropyridine-2,6-dicarboxylate N-succinyltransferase: dapD (NX720_04525).
  N-Succinyl-LL-2,6-diaminoheptanedioate <=> N-Succinyl-2-L-amino-6-oxoheptanedioate. N-Succinyl-LL-2,6-diaminoheptanedioate + 2-Oxoglutarate <=> N-Succinyl-2-L-amino-6-oxoheptanedioate + L-Glutamate (R04475, EC 2.6.1.17). Catalysed by acetylornithine/N-succinyldiaminopimelate aminotransferase: NX720_05760.
  trans-3-Chloro-2-propene-1-ol <=> trans-3-Chloroallyl aldehyde. trans-3-Chloro-2-propene-1-ol + NAD+ <=> trans-3-Chloroallyl aldehyde + NADH + H+ (R05233, EC 1.1.1.1). Catalysed by S-(hydroxymethyl)glutathione dehydrogenase / alcohol dehydrogenase: NX720_04065, NX720_09650; acetaldehyde dehydrogenase / alcohol dehydrogenase: adhE; alcohol dehydrogenase, propanol-preferring: adhP.
  cis-3-Chloro-2-propene-1-ol <=> cis-3-Chloroallyl aldehyde. cis-3-Chloro-2-propene-1-ol + NAD+ <=> cis-3-Chloroallyl aldehyde + NADH + H+ (R05234, EC 1.1.1.1). Catalysed by S-(hydroxymethyl)glutathione dehydrogenase / alcohol dehydrogenase: NX720_04065, NX720_09650; acetaldehyde dehydrogenase / alcohol dehydrogenase: adhE; alcohol dehydrogenase, propanol-preferring: adhP.
  Benzoylacetyl-CoA <=> Benzoyl-CoA. Benzoylacetyl-CoA + CoA <=> Benzoyl-CoA + Acetyl-CoA (R05506, EC 2.3.1.16). Catalysed by acetyl-CoA acyltransferase: fadA.
  1-Hydroxymethylnaphthalene <=> 1-Naphthaldehyde. 1-Hydroxymethylnaphthalene + NAD+ <=> 1-Naphthaldehyde + NADH + H+ (R06917, EC 1.1.1.1). Catalysed by S-(hydroxymethyl)glutathione dehydrogenase / alcohol dehydrogenase: NX720_04065, NX720_09650; acetaldehyde dehydrogenase / alcohol dehydrogenase: adhE; alcohol dehydrogenase, propanol-preferring: adhP.
  (2-Naphthyl)methanol <=> 2-Naphthaldehyde. (2-Naphthyl)methanol + NAD+ <=> 2-Naphthaldehyde + NADH + H+ (R06927, EC 1.1.1.1). Catalysed by S-(hydroxymethyl)glutathione dehydrogenase / alcohol dehydrogenase: NX720_04065, NX720_09650; acetaldehyde dehydrogenase / alcohol dehydrogenase: adhE; alcohol dehydrogenase, propanol-preferring: adhP.
  D-erythro-3-Hydroxyaspartate <=> Glyoxylate + Glycine. D-erythro-3-Hydroxyaspartate <=> Glycine + Glyoxylate (R09718, EC 4.1.3.41). Catalysed by 3-hydroxy-D-aspartate aldolase: NX720_02160.
  3,24-Dioxocholest-4-en-26-oyl-CoA <=> 3-Oxochol-4-en-24-oyl-CoA. 3,24-Dioxocholest-4-en-26-oyl-CoA + CoA <=> 3-Oxochol-4-en-24-oyl-CoA + Propanoyl-CoA (R13467, EC 2.3.1.16). Catalysed by acetyl-CoA acyltransferase: fadA.
  3,22-Dioxochol-4-en-24-oyl-CoA <=> 3-Oxopregnene-20-carboxyl-CoA. 3,22-Dioxochol-4-en-24-oyl-CoA + CoA <=> 3-Oxopregnene-20-carboxyl-CoA + Acetyl-CoA (R13471, EC 2.3.1.16). Catalysed by acetyl-CoA acyltransferase: fadA.
  3-[(3aS,4S,5R,7aS)-5-Hydroxy-7a-methyl-1-oxooctahydro-1H-inden-4-yl]-3-oxopropanoyl-CoA <=> (3aS,4S,5R,7aS)-5-Hydroxy-7a-methyl-1-oxooctahydro-1H-indene-4-carboxyl-CoA + Acetyl-CoA. 3-[(3aS,4S,5R,7aS)-5-Hydroxy-7a-methyl-1-oxooctahydro-1H-inden-4-yl]-3-oxopropanoyl-CoA + CoA <=> (3aS,4S,5R,7aS)-5-Hydroxy-7a-methyl-1-oxooctahydro-1H-indene-4-carboxyl-CoA + Acetyl-CoA (R13479, EC 2.3.1.16). Catalysed by acetyl-CoA acyltransferase: fadA.
  9-Carboxy-6-methyl-3,7-dioxononanoyl-CoA <=> 7-Carboxy-4-methyl-5-oxoheptanoyl-CoA. 9-Carboxy-6-methyl-3,7-dioxononanoyl-CoA + CoA <=> 7-Carboxy-4-methyl-5-oxoheptanoyl-CoA + Acetyl-CoA (R13483, EC 2.3.1.16). Catalysed by acetyl-CoA acyltransferase: fadA.

## Other genes on the map
  fdx (NX720_01045): ISC system 2Fe-2S type ferredoxin [K04755]

## Modules complete in this genome
  Pentose phosphate pathway, non-oxidative phase, fructose-6P => ribose-5P (M00007)
  Phosphate acetyltransferase-acetate kinase pathway, acetyl-CoA => acetate (M00579)
  CAM (Crassulacean acid metabolism), dark (M00168)
  Methylcitrate cycle (M00982)

## Related pathways
  Glycolysis / Gluconeogenesis; Citrate cycle (TCA cycle); Pentose phosphate pathway; Fructose and mannose metabolism; Purine metabolism; Glycine, serine and threonine metabolism; Lysine biosynthesis; Lysine degradation; Tyrosine metabolism; Phenylalanine metabolism; Benzoate degradation; Phosphonate and phosphinate metabolism; Inositol phosphate metabolism; Pyruvate metabolism; Chloroalkane and chloroalkene degradation; Naphthalene degradation; Aminobenzoate degradation; Glyoxylate and dicarboxylate metabolism; Styrene degradation; Methane metabolism; Carbon fixation by Calvin cycle; Other carbon fixation pathways; Vitamin B6 metabolism; Nicotinate and nicotinamide metabolism; Pinene, camphor and geraniol degradation; Nitrogen metabolism; Sulfur metabolism; Caprolactam degradation
